Lipid Metabolism in an organism or community that the file does not name
Subsystem of SRR9220460.asm1 (Gibbons-Lab/2021_microbiome_course_data), a genome-scale metabolic model of an organism or community that the file does not name. It holds 7 reactions and 4 genes.
The model file names no subsystems; reactions are grouped by the subsystem or pathway that their identifiers have in BiGG, VMH, KEGG or MetaCyc, so a group may be only a fragment of its pathway.

1. Glycerate kinase
   ATP + (R)-Glycerate → 3-Phospho-D-glycerate + ADP + H+  (cytosol)
   Genes: k141_282_5

2. Glycerophosphodiester phosphodiesterase (Glycerophosphocholine)
   Sn-Glycero-3-phosphocholine + H2O → Choline + Glycerol 3-phosphate + H+  (extracellular space)
   Genes: k141_286_15

3. Glycerophosphodiester phosphodiesterase (Glycerophosphoethanolamine)
   Glycerophosphoglycerol + H2O → Glycerol 3-phosphate + Glycerol + H+  (extracellular space)
   Genes: k141_286_15

4. Glycerophosphodiester phosphodiesterase (Glycerophosphoserine)
   Glycerophosphoserine + H2O → Glycerol 3-phosphate + H+ + L-Serine  (extracellular space)
   Genes: k141_286_15

5. Glycerophosphodiester phosphodiesterase (Glycerophosphoglycerol)
   Glycerophosphoglycerol [extracellular space] + H2O [cytosol] → Glycerol 3-phosphate [cytosol] + Glycerol [cytosol] + H+ [cytosol]
   Genes: k141_286_15

6. Glycerol kinase (reversible)
   ATP + Glycerol → ADP + Glycerol 3-phosphate + H+  (cytosol)
   Genes: k141_371_16

7. NAD diphosphatase, peroxisomal
   H2O + NAD+ ⇌ AMP + NMN + 2 H+  (cytosol)
   Genes: k141_149_40

Genes: k141_282_5, k141_371_16, k141_286_15, k141_149_40